BF (cumbof/muODE): TRPSYN-PWY2
Organism: an organism or community that the file does not name
8 reactions and 7 genes.

- NH3 + Chorismate → Pyruvate + H+ + H2O + Anthranilate in the cytosol. chorismate pyruvate-lyase (amino-accepting; anthranilate-forming) (EC 4.1.3.27), encoded by CR626927_1_2609.
- PRPP + Anthranilate → H+ + PPi + N-5-phosphoribosyl-anthranilate in the cytosol. N-(5-Phospho-D-ribosyl)anthranilate:pyrophosphate phosphoribosyl-transferase (EC 2.4.2.18), encoded by CR626927_1_2611.
- N-5-phosphoribosyl-anthranilate ⇌ 1-(2-carboxyphenylamino)-1-deoxyribulose 5-phosphate in the cytosol. N-(5-Phospho-beta-D-ribosyl)anthranilate ketol-isomerase (EC 5.3.1.24), encoded by CR626927_1_2613.
- H+ + 1-(2-carboxyphenylamino)-1-deoxyribulose 5-phosphate → CO2 + H2O + Indoleglycerol phosphate in the cytosol. 1-(2-Carboxyphenylamino)-1-deoxy-D-ribulose-5-phosphate carboxy-lyase(cyclizing) (EC 4.1.1.48), encoded by CR626927_1_2612.
- Indoleglycerol phosphate ⇌ indol + Glyceraldehyde3-phosphate in the cytosol. (1S,2R)-1-C-(indol-3-yl)glycerol 3-phosphate D-glyceraldehyde-3-phosphate-lyase (EC 4.2.1.20), encoded by (CR626927_1_1125 or CR626927_1_2608) and CR626927_1_2614.
- L-Serine + indol → H2O + L-Tryptophan in the cytosol. L-serine hydro-lyase (adding indole; L-tryptophan-forming) (EC 4.2.1.20), encoded by (CR626927_1_1125 or CR626927_1_2608) and CR626927_1_2614.
- L-Serine + Indoleglycerol phosphate → H2O + L-Tryptophan + Glyceraldehyde3-phosphate in the cytosol. L-serine hydro-lyase [adding 1-C-(indol-3-yl)glycerol 3-phosphate; L-tryptophan and glyceraldehyde-3-phosphate-forming] (EC 4.2.1.20), encoded by (CR626927_1_1125 or CR626927_1_2608) and CR626927_1_2614.
- L-Glutamine + Chorismate → Pyruvate + H+ + L-Glutamate + Anthranilate in the cytosol. Chorismate pyruvate-lyase (amino-accepting) (EC 4.1.3.27), encoded by CR626927_1_2609.